Model Exported from COBRA Toolbox (hongzhonglu/yeast_GEM_multi_omics_analysis): Alternate carbon metabolism
Organism: Saccharomyces cerevisiae S288C
14 reactions and 8 genes.

reaction | equation | compartment | EC | gene rule | PMID
r_0987: S-formylglutathione hydralase | H2O + S-formylglutathione -> formate + glutathione + H+ | cytoplasm | - | YJL068C | -
r_4191: 2-Deoxy-D-glucose 6-phosphate phosphohydrolase | H2O + 2-deoxy-D-glucose 6-phosphate <-> phosphate + 2-deoxy-D-glucose | cytoplasm | - | DOG2 [YHR043C] or DOG1 [YHR044C] | -
r_4220: 4-nitrophenyl phosphate phosphohydrolase | H2O + 4-nitrophenyl phosphate <-> H+ + phosphate + 4-nitrophenol | cytoplasm | - | PHO13 [YDL236W] | -
r_4230: Probable amidase (EC 3.5.1.4) | ammonium + Acrylic acid <-> H2O + Acrylamide | cytoplasm | - | AMD2 [YDR242W] | -
r_4303: Fatty aldehyde dehydrogenase HFD1 (EC 1.2.1.3) | H2O + NAD + trans-3-Chloroallyl aldehyde <-> 2 H+ + NADH + trans-3-Chloroacrylic acid | cytoplasm | - | HFD1 [YMR110C] | -
r_4304: Fatty aldehyde dehydrogenase HFD1 (EC 1.2.1.3) | H2O + NAD + cis-3-Chloroallyl aldehyde <-> 2 H+ + NADH + cis-3-Chloroacrylic acid | cytoplasm | - | HFD1 [YMR110C] | -
r_4305: Chloroacetaldehyde:NAD+ oxidoreductase | H2O + NAD + Chloroacetaldehyde <-> 2 H+ + NADH + Chloroacetic acid | cytoplasm | - | HFD1 [YMR110C] | -
r_4306: Aldehyde:NAD+ oxidoreductase | H2O + NAD + Perillyl aldehyde <-> 2 H+ + NADH + Perillic acid | cytoplasm | - | HFD1 [YMR110C] | -
r_4390: beta-glucosidase (methyl-alpha-D-glucoside) | H2O + methyl alpha-D-glucopyranoside <-> D-glucose + methanol | cytoplasm | - | - | -
r_4491: arabinose reductase (D-arabinose) | D-arabinose + H+ + NADPH -> NADP(+) + D-arabinitol | cytoplasm | - | - | -
r_0321: D-arabinose 1-dehydrogenase (NADP) | D-arabinose + NADP(+) -> D-arabinono-1,4-lactone + H+ + NADPH | cytoplasm | - | ARA1 [YBR149W] | -
r_0319: D-arabinono-1,4-lactone oxidase | D-arabinono-1,4-lactone + oxygen -> dehydro-D-arabinono-1,4-lactone + H+ + hydrogen peroxide | cytoplasm | - | ALO1 [YML086C] | -
r_4569: Carboxylic ester hydrolases | acetate + H+ + Hydroquinone -> H2O + 4-hydroxyphenyl acetate | cytoplasm | - | - | -
r_4575: 3-oxopropanoate carboxy-lyase | H+ + 3-oxopropanoate -> acetaldehyde + CO2 | cytoplasm | - | - | -